Phospholipid Biosynthesis CL(16:1(9Z)/17:0cycw7/17:0cycw7/16:1(9Z)) (SMP0001578, PW001563)

Organism: Escherichia coli
Category: Metabolite Pathway / Metabolic

Reactions and transport
1. Dihydroxyacetone phosphate + Hydrogen Ion + NADPH => NADP + Glycerol 3-phosphate; catalysed by glycerol-3-phosphate dehydrogenase (aerobic) (gpsA); EC 1.1.1.94
2. Acyl carrier protein (acpP) + Glycerol 3-phosphate => Acyl carrier protein (acpP) + LPA(18:1(9Z)/0:0); catalysed by Glycerol-3-phosphate acyltransferase (plsB)
3. LPA(18:1(9Z)/0:0) + Stearoyl-CoA => Coenzyme A + DG(19:1(9Z)/18:1(9Z)/0:0); catalysed by 1-acyl-sn-glycerol-3-phosphate acyltransferase (plsC)
4. Cytidine triphosphate + Hydrogen Ion + DG(19:1(9Z)/18:1(9Z)/0:0) => CDP-DG(19:1(9Z)/18:1(9Z)) + Pyrophosphate; catalysed by Phosphatidate cytidylyltransferase (cdsA)
5. CDP-DG(19:1(9Z)/18:1(9Z)) + Glycerol 3-phosphate => Cytidine monophosphate + Hydrogen Ion + PGP(18:1(9Z)/18:1(9Z)); catalysed by CDP-diacylglycerol--glycerol-3-phosphate 3-phosphatidyltransferase (pgsA)
6. CDP-DG(19:1(9Z)/18:1(9Z)) + L-Serine => Cytidine monophosphate + Hydrogen Ion + PS(19:iso/18:1(9Z)); catalysed by CDP-diacylglycerol--serine O-phosphatidyltransferase (pssA)
7. Acyl carrier protein (acpP) + LPA(18:1(9Z)/0:0) => Acyl carrier protein (acpP) + DG(19:1(9Z)/18:1(9Z)/0:0); catalysed by 1-acyl-sn-glycerol-3-phosphate acyltransferase (plsC)
8. Octadecenoyl-CoA (N-C18:1CoA) + Glycerol 3-phosphate => Coenzyme A + LPA(18:1(9Z)/0:0); catalysed by Glycerol-3-phosphate acyltransferase (plsB)
9. Hydrogen Ion + PS(17:0/17:0) => PE(17:0cycw7c/17:0cycw7c) + Carbon dioxide; catalysed by Phosphatidylserine decarboxylase proenzyme (psd)
10. PGP(16:1(9Z)/16:1(9Z)) + Water => PG(16:1(9Z)/16:1(9Z)) + Phosphate; catalysed by phosphatidylglycerophosphatase (pgpB, pgpA)
11. PE(17:0cycw7c/17:0cycw7c) + PG(16:1(9Z)/16:1(9Z)) => Ethanolamine + CL(16:1(9Z)/17:0cycw7c/17:0cycw7c/16:1(9Z)); catalysed by cardiolipin synthase c (clsC)

Linked pathways
glycolysis and pyruvate dehydrogenase (SMP00807)

Proteins
1-acyl-sn-glycerol-3-phosphate acyltransferase (plsC, P26647); Glycerol-3-phosphate dehydrogenase [NAD(P)+] (gpsA, P0A6S7); Phosphatidylglycerophosphatase A (pgpA, P18200); CDP-diacylglycerol--serine O-phosphatidyltransferase (pssA, P23830); Acyl carrier protein (acpP, P0A6A8); Glycerol-3-phosphate acyltransferase (plsB, P0A7A7); CDP-diacylglycerol--glycerol-3-phosphate 3-phosphatidyltransferase (pgsA, P0ABF8); cardiolipin synthase c (clsC, P75919); Phosphatidate cytidylyltransferase (cdsA, P0ABG1); Phosphatidylserine decarboxylase proenzyme (psd, P0A8K1); Phosphatidylglycerophosphatase B (pgpB, P0A924)

Metabolites
CDP-DG(19:1(9Z)/18:1(9Z)); CL(16:1(9Z)/17:0cycw7c/17:0cycw7c/16:1(9Z)); Carbon dioxide; Coenzyme A; Cytidine monophosphate; Cytidine triphosphate; DG(19:1(9Z)/18:1(9Z)/0:0); Dihydroxyacetone phosphate; Ethanolamine; Glycerol 3-phosphate; Hydrogen Ion; L-Serine; LPA(18:1(9Z)/0:0); NADP; NADPH; Octadecenoyl-CoA (N-C18:1CoA); PE(17:0cycw7c/17:0cycw7c); PG(16:1(9Z)/16:1(9Z)); PGP(16:1(9Z)/16:1(9Z)); PGP(18:1(9Z)/18:1(9Z)); PS(17:0/17:0); PS(19:iso/18:1(9Z)); Phosphate; Pyrophosphate; Stearoyl-CoA; Water

Summary
Phospholipids are membrane components in E. coli. The major phospholipids of E. coli are phosphatidylethanolamine, phosphatidylglycerol, and cardiolipin. All phospholipids contain sn-glycerol-3-phosphate esterified with fatty acids at the sn-1 and sn-2 positions. The reaction starts from a glycerone phosphate (dihydroxyacetone phosphate) produced in glycolysis. The glycerone phosphate is transformed into an sn-glycerol 3-phosphate (glycerol 3 phosphate) by NADPH-driven glycerol-3-phosphate dehydrogenase. sn-Glycerol 3-phosphate is transformed to a 1-acyl-sn-glycerol 3-phosphate (lysophosphatidic acid). This can be achieved by an sn-glycerol-3-phosphate acyltransferase that interacts either with a long-chain acyl-CoA or with an acyl-[acp]. The 1-acyl-sn-glycerol 3-phosphate is transformed into a 1,2-diacyl-sn-glycerol 3-phosphate (phosphatidic acid) through a 1-acylglycerol-3-phosphate O-acyltransferase. This compound is then converted into a CPD-diacylglycerol through a CTP phosphatidate cytididyltransferase. CPD-diacylglycerol can be transformed either into an L-1-phosphatidylserine or an L-1-phosphatidylglycerol-phosphate through a phosphatidylserine synthase or a phosphatidylglycerophosphate synthase, respectively. The L-1-phosphatidylserine transforms into L-1-phosphatidylethanolamine through a phosphatidylserine decarboxylase. On the other hand, L-1-phosphatidylglycerol-phosphate gets transformed into an L-1-phosphatidyl-glycerol through a phosphatidylglycerophosphatase. These 2 products combine to produce a cardiolipin and an ethanolamine. The L-1 phosphatidyl-glycerol can also interact with cardiolipin synthase resulting in a glycerol and a cardiolipin.

References
PMID 26443744, PMID 8041620, PMID 9278503, PMID 16738553, PMID 10074094, PMID 6251087, PMID 6997313, PMID 1557036, PMID 2995358, PMID 2002065, PMID 9205837, PMID 3042771, PMID 7610040, PMID 3003065, PMID 8195097, PMID 9097040, PMID 2846511, PMID 8940025